One subsystem of Model Exported from COBRA Toolbox (emilpaulitz/PCM), a genome-scale metabolic model of an organism or community that the file does not name: 3 reactions and 1 gene.

- 2 Hydrogen peroxide + 0.447002 prot_standard → 2 H2O, water + O2, oxygen in the chloroplast. hydrogen-peroxide:hydrogen-peroxide oxidoreductase (EC 1.11.1.21, 1.11.1.6), no gene assigned. Rhea 20309, 20310; KEGG R00009; MetaNetX MNXR96455. Imported from aragem model, gpr from Uniprot
- O2, oxygen + Hydrogen peroxide + 5.08972e-05 prot_G00469 → 2 H+, proton + 2 Superoxide in the chloroplast. superoxide:superoxide oxidoreductase (reversible) (EC 1.15.1.1), encoded by ATSah_0_2G28720. Rhea 20696, 20697; KEGG R00275; MetaNetX MNXR191196.
- 2 H+, proton + 2 Superoxide + 5.08972e-05 prot_G00469 → O2, oxygen + Hydrogen peroxide in the chloroplast. superoxide:superoxide oxidoreductase (EC 1.15.1.1), encoded by ATSah_0_2G28720. Rhea 20696, 20697; KEGG R00275; MetaNetX MNXR191196.

Subsystem: MetaCyc:superoxide radicals degradation